Pathway: Biosynthesis of nucleotide sugars - Lentisphaerae bacterium WC36
KEGG pathway lbac01250
Organism: Lentisphaerae bacterium WC36 (Prokaryotes > Bacteria > Lentisphaerota > unclassified Lentisphaerota)
The steps and any description are KEGG's general ones. This genome's genes are matched to them by orthology.
Only part of this genome's gene assignments is listed here.
Class: Pathway map

## dTDP-L-Rha biosynthesis, Glc-1P => dTDP-L-Rha (module M00793, complete in this genome)
(1) D-Glucose 1-phosphate => dTDP-glucose. dTTP + D-Glucose 1-phosphate <=> Diphosphate + dTDP-glucose (R02328, EC 2.7.7.24). Catalysed by glucose-1-phosphate thymidylyltransferase: rfbA (LJT99_10665), rfbA (LJT99_14665); UDP-N-acetylglucosamine diphosphorylase / glucose-1-phosphate thymidylyltransferase / UDP-N-acetylgalactosamine diphosphorylase / glucosamine-1-phosphate N-acetyltransferase / galactosamine-1-phosphate N-acetyltransferase: LJT99_00570.
(2) dTDP-glucose => dTDP-4-oxo-6-deoxy-D-glucose. dTDP-glucose <=> dTDP-4-oxo-6-deoxy-D-glucose + H2O (R06513, EC 4.2.1.46). Catalysed by dTDP-glucose 4,6-dehydratase: rfbB (LJT99_10660), rfbB (LJT99_14660).
(3) dTDP-4-oxo-6-deoxy-D-glucose <=> dTDP-4-dehydro-beta-L-rhamnose (R06514, EC 5.1.3.13). Catalysed by dTDP-4-dehydrorhamnose 3,5-epimerase: rfbC (LJT99_10670), rfbC (LJT99_14670).
(4) dTDP-4-dehydro-beta-L-rhamnose => dTDP-L-rhamnose. dTDP-L-rhamnose + NADP+ <=> dTDP-4-dehydro-beta-L-rhamnose + NADPH + H+ (R02777, EC 1.1.1.133). Catalysed by dTDP-4-dehydrorhamnose reductase: rfbD (LJT99_14675).

## UDP-GlcNAc biosynthesis, prokaryotes, Fru-6P => UDP-GlcNAc (module M00909, complete in this genome)
(1) D-Fructose 6-phosphate => D-Glucosamine 6-phosphate. L-Glutamine + D-Fructose 6-phosphate <=> L-Glutamate + D-Glucosamine 6-phosphate (R00768, EC 2.6.1.16). Catalysed by glutamine---fructose-6-phosphate transaminase (isomerizing): glmS (LJT99_13580).
(2) D-Glucosamine 6-phosphate => alpha-D-Glucosamine 1-phosphate. alpha-D-Glucosamine 1-phosphate <=> D-Glucosamine 6-phosphate (R02060, EC 5.4.2.10). Catalysed by phosphoglucosamine mutase: glmM (LJT99_00565).
(3) alpha-D-Glucosamine 1-phosphate => N-Acetyl-alpha-D-glucosamine 1-phosphate. Acetyl-CoA + alpha-D-Glucosamine 1-phosphate <=> CoA + N-Acetyl-alpha-D-glucosamine 1-phosphate (R05332, EC 2.3.1.157). Catalysed by UDP-N-acetylglucosamine diphosphorylase / glucose-1-phosphate thymidylyltransferase / UDP-N-acetylgalactosamine diphosphorylase / glucosamine-1-phosphate N-acetyltransferase / galactosamine-1-phosphate N-acetyltransferase: LJT99_00570.
(4) N-Acetyl-alpha-D-glucosamine 1-phosphate => UDP-N-acetyl-alpha-D-glucosamine. UTP + N-Acetyl-alpha-D-glucosamine 1-phosphate <=> Diphosphate + UDP-N-acetyl-alpha-D-glucosamine (R00416, EC 2.7.7.23). Catalysed by UDP-N-acetylglucosamine diphosphorylase / glucose-1-phosphate thymidylyltransferase / UDP-N-acetylgalactosamine diphosphorylase / glucosamine-1-phosphate N-acetyltransferase / galactosamine-1-phosphate N-acetyltransferase: LJT99_00570.

## CMP-KDO biosynthesis, ribulose-5P => CMP-KDO (module M00063, complete in this genome)
(1) D-Ribulose 5-phosphate => D-Arabinose 5-phosphate. Reaction R01530.
(2) D-Arabinose 5-phosphate => 3-Deoxy-D-manno-octulosonate 8-phosphate. 3-Deoxy-D-manno-octulosonate 8-phosphate + Orthophosphate <=> Phosphoenolpyruvate + D-Arabinose 5-phosphate + H2O (R03254, EC 2.5.1.55). Catalysed by 2-dehydro-3-deoxyphosphooctonate aldolase (KDO 8-P synthase): kdsA (LJT99_14275).
(3) 3-Deoxy-D-manno-octulosonate 8-phosphate => 3-Deoxy-D-manno-octulosonate. 3-Deoxy-D-manno-octulosonate 8-phosphate + H2O <=> 3-Deoxy-D-manno-octulosonate + Orthophosphate (R03350, EC 3.1.3.45). Catalysed by 3-deoxy-D-manno-octulosonate 8-phosphate phosphatase (KDO 8-P phosphatase): LJT99_14270.
(4) 3-Deoxy-D-manno-octulosonate => CMP-3-deoxy-D-manno-octulosonate. CTP + 3-Deoxy-D-manno-octulosonate <=> Diphosphate + CMP-3-deoxy-D-manno-octulosonate (R03351, EC 2.7.7.38). Catalysed by 3-deoxy-manno-octulosonate cytidylyltransferase (CMP-KDO synthetase): kdsB (LJT99_14280).

## UDP-GalNAc biosynthesis, Fru-6P => UDP-GalNAc (module M01002, partly present)
(1) D-Fructose 6-phosphate => D-Glucosamine 6-phosphate. Reaction R00768 (glmS), as in step 1 of module M00909.
(2) D-Glucosamine 6-phosphate <=> D-Galactosamine 6-phosphate. Reaction R12220.
(3) D-Galactosamine 6-phosphate => alpha-D-Galactosamine 1-phosphate. Reaction R12221.
(4) alpha-D-Galactosamine 1-phosphate => N-Acetyl-alpha-D-galactosamine 1-phosphate. Acetyl-CoA + alpha-D-Galactosamine 1-phosphate <=> CoA + N-Acetyl-alpha-D-galactosamine 1-phosphate (R12242, EC 2.3.1.276). Catalysed by UDP-N-acetylglucosamine diphosphorylase / glucose-1-phosphate thymidylyltransferase / UDP-N-acetylgalactosamine diphosphorylase / glucosamine-1-phosphate N-acetyltransferase / galactosamine-1-phosphate N-acetyltransferase: LJT99_00570.
(5) N-Acetyl-alpha-D-galactosamine 1-phosphate => UDP-N-acetyl-D-galactosamine. UTP + N-Acetyl-alpha-D-galactosamine 1-phosphate <=> Diphosphate + UDP-N-acetyl-D-galactosamine (R10183, EC 2.7.7.83). Catalysed by UDP-N-acetylglucosamine diphosphorylase / glucose-1-phosphate thymidylyltransferase / UDP-N-acetylgalactosamine diphosphorylase / glucosamine-1-phosphate N-acetyltransferase / galactosamine-1-phosphate N-acetyltransferase: LJT99_00570.

## Further reactions
* UDP-N-acetyl-alpha-D-glucosamine => UDP-N-acetyl-3-(1-carboxyvinyl)-D-glucosamine. Phosphoenolpyruvate + UDP-N-acetyl-alpha-D-glucosamine <=> UDP-N-acetyl-3-(1-carboxyvinyl)-D-glucosamine + Orthophosphate (R00660, EC 2.5.1.7). Catalysed by UDP-N-acetylglucosamine 1-carboxyvinyltransferase: murA (LJT99_05855).
* ADP-D-glycero-beta-D-manno-heptose <=> ADP-L-glycero-beta-D-manno-heptose (R05176, EC 5.1.3.20). Catalysed by ADP-L-glycero-D-manno-heptose 6-epimerase: rfaD (LJT99_14355).
* D-Mannose 6-phosphate <=> D-Mannose 1-phosphate (R01818, EC 5.4.2.8). Catalysed by phosphomannomutase: glmM (LJT99_01020).
* alpha-D-Galactose => alpha-D-Galactose 1-phosphate. ATP + alpha-D-Galactose <=> ADP + alpha-D-Galactose 1-phosphate (R01092, EC 2.7.1.6). Catalysed by galactokinase: galK (LJT99_03425).
* UDP-glucose <=> UDP-alpha-D-galactose (R00291, EC 5.1.3.2). Catalysed by UDP-glucose 4-epimerase: galE (LJT99_13840).
* D-Glucose 1-phosphate => ADP-glucose. ATP + D-Glucose 1-phosphate <=> Diphosphate + ADP-glucose (R00948, EC 2.7.7.27). Catalysed by glucose-1-phosphate adenylyltransferase: glgC (LJT99_03110).
* alpha-D-Glucose 6-phosphate <=> D-Fructose 6-phosphate (R13199, EC 5.3.1.9). Catalysed by glucose-6-phosphate isomerase: pgi (LJT99_05775).

## Modules complete in this genome
* CMP-KDO biosynthesis, ribulose-5P => CMP-KDO (M00063)
* ADP-LDmanHep biosynthesis, sedoheptulose-7P => ADP-LDmanHep (M00064)
* dTDP-L-Rha biosynthesis, Glc-1P => dTDP-L-Rha (M00793)
* UDP-GlcNAc biosynthesis, prokaryotes, Fru-6P => UDP-GlcNAc (M00909)
